Cysteine and methionine metabolism in an organism or community that the file does not name
Subsystem of EctoFastaAA_SEED_model (natJimenez/eukaryo_methods), a genome-scale metabolic model of an organism or community that the file does not name. It holds 25 reactions and 36 genes.
The model file names no subsystems; reactions are grouped by the subsystem or pathway that their identifiers have in BiGG, VMH, KEGG or MetaCyc, so a group may be only a fragment of its pathway.

1. ATP L methionine S adenosyltransferase n0, EC 2.5.1.6
   H2O + ATP + L-Methionine -> Phosphate + PPi + S-Adenosyl-L-methionine + H+  (nucleus_0)
   Genes: CBJ30117.1

2. acetyl CoA L serine O acetyltransferase, EC 2.3.1.30
   Acetyl-CoA + L-Serine -> CoA + O-Acetyl-L-serine  (cytosol_0)
   Genes: CBN73987.1 or CBN78827.1 or CBN78358.1 or CBJ32520.1 or CBJ26515.1

3. O3 acetyl L serine hydrogen sulfide 2 amino 2 carboxyethyltransferase, EC 2.5.1.47, 2.5.1.65
   H2S + O-Acetyl-L-serine <-> Acetate + L-Cysteine  (cytosol_0)
   Genes: CBJ33850.1 or CBN74571.1 or CBJ30921.1 or CBJ32685.1 or CBN74554.1 or CBJ32971.1

4. O-Acetyl-L-homoserine succinate-lyase (adding cysteine), EC 2.5.1.48
   L-Cysteine + O-Acetyl-L-homoserine <-> Acetate + H+ + Cystathionine  (cytosol_0)
   Genes: unknown gene

5. acetyl CoA L serine O acetyltransferase d0, EC 2.3.1.30
   Acetyl-CoA + L-Serine -> CoA + O-Acetyl-L-serine  (stroma_0)
   Genes: CBN78358.1 or CBJ32520.1 or CBJ26515.1 or CBN73987.1 or CBN78827.1

6. O3 acetyl L serine hydrogen sulfide 2 amino 2 carboxyethyltransferase d0, EC 2.5.1.47, 2.5.1.65
   H2S + O-Acetyl-L-serine <-> Acetate + L-Cysteine  (stroma_0)
   Genes: CBN74554.1 or CBJ32971.1 or CBJ32685.1 or CBJ30921.1 or CBN74571.1 or CBJ33850.1

7. acetyl CoA L serine O acetyltransferase m0, EC 2.3.1.30
   Acetyl-CoA + L-Serine -> CoA + O-Acetyl-L-serine  (mitochondria_0)
   Genes: CBN78358.1 or CBJ32520.1 or CBJ26515.1 or CBN73987.1 or CBN78827.1

8. O3 acetyl L serine hydrogen sulfide 2 amino 2 carboxyethyltransferase m0, EC 2.5.1.47, 2.5.1.65
   H2S + O-Acetyl-L-serine <-> Acetate + L-Cysteine  (mitochondria_0)
   Genes: CBJ33850.1 or CBJ30921.1 or CBN74571.1 or CBN74554.1 or CBJ32971.1 or CBJ32685.1

9. 5-Methyltetrahydrofolate:L-homocysteine S-methyltransferase, EC 2.1.1.13
   Homocysteine + 5-Methyltetrahydrofolate <-> L-Methionine + Tetrahydrofolate  (peroxisome_0)
   Genes: CBJ33446.1 or CBN73953.1 or CBJ32462.1

10. 1 2 dihydroxy 5 methylthiopent 1 en 3 one oxygen oxidoreductase formate forming, EC 1.13.11.54
   O2 + 1,2-dihydroxy-3-keto-5-methylthiopentene -> Formate + 2 H+ + 4-methylthio 2-oxobutyrate  (cytosol_0)
   Genes: CBJ27209.1 or CBN76896.1

11. S-Methyl-5-thio-D-ribulose-1-phosphate hydro-lyase, EC 4.2.1.109
   methylthioribulose-1-phosphate -> H2O + 2,3-diketo5-methylthio-1-phosphopentane  (stroma_0)
   Genes: CBJ26427.1 or CBJ26428.1

12. 2 3 diketo 5 methylthiopentyl 1 phosphate keto enol isomerase d0, EC 3.1.3.77, 5.3.2.5
   2-Hydroxy-3-keto-5-methylthiopentenyl-1-phosphate -> 2,3-diketo5-methylthio-1-phosphopentane  (stroma_0)
   Genes: CBJ26427.1 or CBJ26428.1

13. 2 hydroxy 5 methylthio 3 oxopent 1 enyl phosphate phosphohydrolase d0, EC 3.1.3.77, 3.1.3.87
   H2O + 2-Hydroxy-3-keto-5-methylthiopentenyl-1-phosphate <-> Phosphate + 1,2-dihydroxy-3-keto-5-methylthiopentene  (stroma_0)
   Genes: CBJ26427.1 or CBJ26428.1

14. L cystathionine L homocysteine lyase deaminating pyruvate forming d0, EC 4.4.1.8
   H2O + (2R)-2-azaniumyl-4-{[(2R)-2-azaniumyl-2-carboxylatoethyl]sulfanyl}butanoate -> NH3 + Pyruvate + Homocysteine  (stroma_0)
   Genes: CBJ34246.1 or CBJ29052.1 or CBJ29576.1 or CBJ32996.1

15. 5-Methyltetrahydrofolate:L-homocysteine S-methyltransferase, EC 2.1.1.13
   Homocysteine + 5-Methyltetrahydrofolate <-> L-Methionine + Tetrahydrofolate  (stroma_0)
   Genes: CBJ33446.1 or CBN73953.1 or CBJ32462.1

16. ATP L methionine S adenosyltransferase, EC 2.5.1.6
   H2O + ATP + L-Methionine -> Phosphate + PPi + S-Adenosyl-L-methionine + H+  (cytosol_0)
   Genes: CBJ30117.1

17. S adenosyl L methionine methylthioadenosine lyase 1 aminocyclopropane 1 carboxylate forming, EC 4.4.1.14
   S-Adenosyl-L-methionine <-> H+ + 5-Methylthioadenosine + 1-Aminocyclopropane-1-carboxylate  (cytosol_0)
   Genes: unknown gene

18. Methylthioadenosine methylthioribohydrolase, EC 3.2.2.16, 3.2.2.9
   H2O + 5-Methylthioadenosine <-> Adenine + 5-Methylthio-D-ribose  (cytosol_0)
   Genes: unknown gene

19. ATP:S5-methyl-5-thio-D-ribose 1-phosphotransferase, EC 2.7.1.100
   ATP + 5-Methylthio-D-ribose -> ADP + H+ + methylthioribose-1-phosphate  (cytosol_0)
   Genes: unknown gene

20. 5-Methylthio-5-deoxy-D-ribose-1-phosphate ketol-isomerase, EC 5.3.1.23
   methylthioribose-1-phosphate <-> methylthioribulose-1-phosphate  (cytosol_0)
   Genes: CBJ28143.1 or CBJ48521.1 or CBN76734.1 or CBJ29152.1

21. S-Methyl-5-thio-D-ribulose-1-phosphate hydro-lyase, EC 4.2.1.109
   methylthioribulose-1-phosphate -> H2O + 2,3-diketo5-methylthio-1-phosphopentane  (cytosol_0)
   Genes: CBJ26428.1 or CBJ26427.1

22. S-Adenosyl-L-methionine:L-homocysteine S-methyltransferase, EC 2.1.1.10
   S-Adenosyl-L-methionine + Homocysteine -> S-Adenosyl-homocysteine + L-Methionine + H+  (cytosol_0)
   Genes: CBJ48612.1 or CBJ27446.1 or CBJ48613.1 or CBN76216.1 or CBJ48593.1

23. S-Adenosyl-L-homocysteine hydrolase, EC 3.3.1.1
   H2O + S-Adenosyl-homocysteine <-> Homocysteine + Adenosine  (cytosol_0)
   Genes: CBJ28078.1 or CBJ29184.1

24. 5-Methyltetrahydrofolate:L-homocysteine S-methyltransferase, EC 2.1.1.13
   Homocysteine + 5-Methyltetrahydrofolate <-> L-Methionine + Tetrahydrofolate  (cytosol_0)
   Genes: CBJ32462.1 or CBN73953.1 or CBJ33446.1

25. L methionine methanethiol lyase deaminating2 oxobutanoate forming, EC 4.4.1.11
   H2O + L-Methionine -> NH3 + 2-Oxobutyrate + MTTL  (cytosol_0)
   Genes: CBN79582.1 or CBN74457.1